MGYG000316747.gff (ParkinsonLab/ChickenGIT_modeling): octane oxidation
Organism: an organism or community that the file does not name
25 reactions and 1 gene.

1. 2,5-dioxopentanoate:NADP+ 5-oxidoreductase (rxn00196_c0), EC 1.2.1.3, 1.1.1.70
   H2O + NADP + 2,5-Dioxopentanoate <=> 2 H+ + NADPH + 2-Oxoglutarate  (cytosol)
   Genes: MGYG000316747_2_103519_106179

2. Acetaldehyde:NAD+ oxidoreductase (rxn00506_c0), EC 1.2.1.3, 1.1.1.70
   H2O + NAD + Acetaldehyde => 2 H+ + NADH + Acetate  (cytosol)
   Genes: MGYG000316747_2_103519_106179

3. 3-aminopropanal:NAD+ oxidoreductase (rxn00653_c0), EC 1.2.1.3, 1.1.1.70
   2 H+ + NADH + beta-Alanine <=> H2O + NAD + 3-Aminopropanal  (cytosol)
   Genes: MGYG000316747_2_103519_106179

4. D-Glyceraldehyde:NAD+ oxidoreductase (rxn01286_c0), EC 1.2.1.3, 1.1.1.70
   H2O + NAD + D-Glyceraldehyde => 2 H+ + NADH + Glycerate  (cytosol)
   Genes: MGYG000316747_2_103519_106179

5. 4-Aminobutyraldehyde:NAD+ oxidoreductase (rxn01459_c0), EC 1.2.1.3, 1.1.1.70
   H2O + NADP + 4-Aminobutanal => 2 H+ + NADPH + GABA  (cytosol)
   Genes: MGYG000316747_2_103519_106179

6. 4-aminobutanal:NAD+ 1-oxidoreductase (rxn01851_c0), EC 1.2.1.3, 1.1.1.70
   H2O + NAD + 4-Aminobutanal => 2 H+ + NADH + GABA  (cytosol)
   Genes: MGYG000316747_2_103519_106179

7. Indole-3-acetaldehyde:NAD+ oxidoreductase (rxn01937_c0), EC 1.2.1.3, 1.1.1.70
   H2O + NAD + Indoleacetaldehyde <=> 2 H+ + NADH + Indoleacetate  (cytosol)
   Genes: MGYG000316747_2_103519_106179

8. 2-Propyn-1-al:NAD+ oxidoreductase (rxn02106_c0), EC 1.2.1.3, 1.1.1.70
   H2O + NAD + 2-Propyn-1-al <=> 2 H+ + NADH + Propynoate  (cytosol)
   Genes: MGYG000316747_2_103519_106179

9. D-Glucuronolactone:NAD+ oxidoreductase (rxn02122_c0), EC 1.2.1.3, 1.1.1.70
   2 H2O + NAD + Glucurone => 3 H+ + NADH + D-Glucarate  (cytosol)
   Genes: MGYG000316747_2_103519_106179

10. 4-Trimethylammoniobutanal:NAD+ 1-oxidoreductase (rxn02350_c0), EC 1.2.1.3, 1.1.1.70
   H2O + NAD + 4-Trimethylammoniobutanal <=> 2 H+ + NADH + gamma-butyrobetaine  (cytosol)
   Genes: MGYG000316747_2_103519_106179

11. 3,4-Dihydroxyphenylacetaldehyde:NAD+ oxidoreductase (rxn02364_c0), EC 1.2.1.3, 1.1.1.70
   H2O + NAD + Protocatechuatealdehyde <=> 2 H+ + NADH + Homoprotocatechuate  (cytosol)
   Genes: MGYG000316747_2_103519_106179

12. (S)-Methylmalonate semialdehyde:NAD+ oxidoreductase (rxn02729_c0), EC 1.2.1.3, 1.1.1.70
   H2O + NAD + 3-Oxo-2-methylpropanoate <=> 2 H+ + NADH + Methylmalonate  (cytosol)
   Genes: MGYG000316747_2_103519_106179

13. Imidazole acetaldehyde:NAD+ oxidoreductase (rxn02853_c0), EC 1.2.1.3, 1.1.1.70
   H2O + NAD + Imidazole acetaldehyde <=> 2 H+ + NADH + 4-Imidazoleacetate  (cytosol)
   Genes: MGYG000316747_2_103519_106179

14. 3alpha,7alpha-Dihydroxy-5beta-cholestan-26-al:NAD+ oxidoreductase (rxn03106_c0), EC 1.2.1.3, 1.1.1.70
   H2O + NAD + 3alpha,7alpha-Dihydroxy-5beta-cholestan-26-al <=> 2 H+ + NADH + 3alpha,7alpha-Dihydroxy-5beta-cholestanate  (cytosol)
   Genes: MGYG000316747_2_103519_106179

15. 3,4-Dihydroxymandelaldehyde:NAD+ oxidoreductase (rxn03335_c0), EC 1.2.1.3, 1.1.1.70
   H2O + NAD + 3,4-Dihydroxymandelaldehyde <=> 2 H+ + NADH + Dihydroxymandelic acid  (cytosol)
   Genes: MGYG000316747_2_103519_106179

16. 3-Methoxy-4-hydroxyphenylglycolaldehyde:NAD+ oxidoreductase (rxn03343_c0), EC 1.2.1.3, 1.1.1.70
   H2O + NAD + 3-Methoxy-4-hydroxyphenylglycolaldehyde <=> 2 H+ + NADH + Vanillylmandelic acid  (cytosol)
   Genes: MGYG000316747_2_103519_106179

17. 5-Hydroxyindoleacetaldehyde:NAD+ oxidoreductase (rxn03354_c0), EC 1.2.1.3, 1.1.1.70
   H2O + NAD + 5-Hydroxyindoleacetaldehyde <=> 2 H+ + NADH + 5-Hydroxyindoleacetate  (cytosol)
   Genes: MGYG000316747_2_103519_106179

18. N4-Acetylaminobutanal:NAD+ oxidoreductase (rxn03423_c0), EC 1.2.1.3, 1.1.1.70
   H2O + NAD + N4-Acetylaminobutanal <=> 2 H+ + NADH + 4-Acetamidobutanoate  (cytosol)
   Genes: MGYG000316747_2_103519_106179

19. Chloroacetaldehyde:NAD+ oxidoreductase (rxn03598_c0), EC 1.2.1.3, 1.1.1.70
   H2O + NAD + 2-Chloroethanal <=> 2 H+ + NADH + Chloroacetic acid  (cytosol)
   Genes: MGYG000316747_2_103519_106179

20. Aldehyde:NAD+ oxidoreductase (rxn04234_c0), EC 1.2.1.3, 1.1.1.70
   H2O + NAD + Perillaldehyde <=> 2 H+ + NADH + Perillic acid  (cytosol)
   Genes: MGYG000316747_2_103519_106179

21. 1-octanal dehydrogenase (NAD+) (rxn09975_c0), EC 1.2.1.3, 1.1.1.70
   H2O + NAD + octanal <=> 2 H+ + NADH + octanoate  (cytosol)
   Genes: MGYG000316747_2_103519_106179

22. fatty aldehyde dehydrogenase (rxn19124_c0), EC 1.2.1.3, 1.1.1.70
   H2O + NAD + 1-Octanal <=> 2 H+ + NADH + octanoate  (cytosol)
   Genes: MGYG000316747_2_103519_106179

23. aldehyde dehydrogenase, putative / antiquitin, putative (rxn31363_c0), EC 1.2.1.3, 1.1.1.70
   H2O + NADP + Acetaldehyde => 2 H+ + NADPH + Acetate  (cytosol)
   Genes: MGYG000316747_2_103519_106179

24. 3-Butyn-1-al:NAD+ oxidoreductase (rxn33160_c0), EC 1.2.1.3, 1.1.1.70
   H2O + NAD + 3-Butyn-1-al <=> 2 H+ + NADH + 3-Butynoate  (cytosol)
   Genes: MGYG000316747_2_103519_106179

25. ALDEHYDE DEHYDROGENASE (rxn38862_c0), EC 1.2.1.3, 1.1.1.70
   H2O + NAD + 2-Oxopropanal => Pyruvate + 2 H+ + NADH  (cytosol)
   Genes: MGYG000316747_2_103519_106179